Fatty acid biosynthesis in Enterococcus sp. HSIEG1
Subsystem of 1316414.3 (emmamglass/PATHGENN), a genome-scale metabolic model of Enterococcus sp. HSIEG1. It holds 42 reactions and 16 genes.
The model file names no subsystems; reactions are grouped by the subsystem or pathway that their identifiers have in BiGG, VMH, KEGG or MetaCyc, so a group may be only a fragment of its pathway.
Gene identifiers with a prefix, such as pnl:PNK_2381, appear to be sequence matches in KEGG and can belong to other species.

reaction | equation | compartment | EC | gene rule | PMID
rxn31257_c: (3R)-3-Hydroxypalmitoyl-[acyl-carrier-protein]:NADP+ oxidoreductase | R-3-hydroxypalmitoyl-acyl-carrierprotein- + NADP + 2 H+ <-> 3-oxohexadecanoyl-acp + NADPH | cytosol | 1.1.1.100, 2.3.1.85, 2.3.1.86 | pnl:PNK_2381 or rhr:CKA34_14585 or ehr:EHR_10285 or ecas:ECBG_00762 or lsl:LSL_0148 | -
rxn31276_c: 3-oxoacyl-[acyl-carrier-protein] synthase | Myristoyl-ACP + Malonyl-acyl-carrierprotein- <-> CO2 + 3-oxohexadecanoyl-acp + ACP | cytosol | 2.3.1.179, 2.3.1.180, 2.3.1.41 | ecas:ECBG_00763 | -
rxn30156_c: FabD | Malonyl-CoA + ACP + H+ <-> Malonyl-acyl-carrierprotein- + CoA | cytosol | 2.3.1.39, 2.3.1.85, 2.3.1.86 | ecas:ECBG_00761 | -
rxn38482_c: 3-oxo-hexanoyl-[acyl-carrier protein] synthase | Butyryl-ACP + Malonyl-acyl-carrierprotein- <-> CO2 + 3-Oxohexanoyl-[acp] + ACP | cytosol | 2.3.1.179, 2.3.1.180, 2.3.1.41 | ecas:ECBG_00763 | -
rxn38484_c: 3-Hydroxyhexanoyl-[Acyl-Carrier Protein] Reductase | D-3-Hydroxyhexanoyl-[acp] + NADP <-> 3-Oxohexanoyl-[acp] + NADPH | cytosol | 1.1.1.100, 2.3.1.85, 2.3.1.86 | pnl:PNK_2381 or rhr:CKA34_14585 or ehr:EHR_10285 or ecas:ECBG_00762 or lsl:LSL_0148 | -
rxn34727_c: Fatty-Acyl-Acp Hydrolase (N-C8:0) | H2O + Octanoyl-ACP <-> octanoate + H+ + ACP | cytosol | 3.1.2.-, 3.1.2.14 | ecas:ECBG_00012 | -
rxn34719_c: Fatty-Acyl-Acp Hydrolase (N-C10:0) | H2O + Decanoyl-ACP <-> Decanoate + H+ + ACP | cytosol | 3.1.2.-, 3.1.2.14 | ecas:ECBG_00012 | -
rxn37968_c: 3.1.2.21-RXN | H2O + Dodecanoyl-ACP <-> ddca + H+ + ACP | cytosol | 3.1.2.14, 3.1.2.21 | ecas:ECBG_00012 | -
rxn38486_c: 3-oxo-decanoyl-[acyl-carrier protein] synthase | Octanoyl-ACP + Malonyl-acyl-carrierprotein- <-> CO2 + 3-oxodecanoyl-acp + ACP | cytosol | 2.3.1.179, 2.3.1.180, 2.3.1.41 | ecas:ECBG_00763 | -
rxn31255_c: (3R)-3-Hydroxydecanoyl-[acyl-carrier-protein]:NADP+ oxidoreductase | (R)-3-Hydroxydecanoyl-[acyl-carrier protein] + NADP <-> 3-oxodecanoyl-acp + NADPH + H+ | cytosol | 1.1.1.100, 2.3.1.85, 2.3.1.86 | pnl:PNK_2381 or rhr:CKA34_14585 or ehr:EHR_10285 or ecas:ECBG_00762 or lsl:LSL_0148 | -
rxn38490_c: Beta-Ketoacyl-Acp Synthetase | Dodecanoyl-ACP + Malonyl-acyl-carrierprotein- <-> CO2 + 3-oxotetradecanoyl-acp + ACP | cytosol | 2.3.1.179, 2.3.1.180, 2.3.1.41 | ecas:ECBG_00763 | -
rxn38492_c: 3-Oxo-Meristoyl-[Acyl-Carrier Protein] Reductase | HMA + NADP <-> 3-oxotetradecanoyl-acp + NADPH | cytosol | 1.1.1.100, 2.3.1.85, 2.3.1.86 | pnl:PNK_2381 or rhr:CKA34_14585 or ehr:EHR_10285 or ecas:ECBG_00762 or lsl:LSL_0148 | -
rxn38485_c: 3-oxo-octanoyl-[acyl-carrier protein] synthase | H+ + Hexanoyl-ACP + Malonyl-acyl-carrierprotein- <-> CO2 + 3-oxooctanoyl-acp + ACP | cytosol | 2.3.1.179, 2.3.1.180, 2.3.1.41 | ecas:ECBG_00763 | -
rxn31256_c: (3R)-3-Hydroxyoctanoyl-[acyl-carrier-protein]:NADP+ oxidoreductase | (R)-3-Hydroxyoctanoyl-[acyl-carrier protein] + NADP <-> 3-oxooctanoyl-acp + NADPH + H+ | cytosol | 1.1.1.100, 2.3.1.85, 2.3.1.86 | pnl:PNK_2381 or rhr:CKA34_14585 or ehr:EHR_10285 or ecas:ECBG_00762 or lsl:LSL_0148 | -
rxn37965_c: Acetoacetyl-[Acyl-Carrier Protein] Synthase | Acetyl-ACP + Malonyl-acyl-carrierprotein- <-> CO2 + Acetoacetyl-ACP + ACP | cytosol | 2.3.1.179, 2.3.1.180, 2.3.1.41 | ecas:ECBG_00763 | -
rxn31254_c: (3R)-3-Hydroxybutanoyl-[acyl-carrier protein]:NADP+ oxidoreductase | (R)-3-Hydroxybutanoyl-[acyl-carrier protein] + NADP <-> Acetoacetyl-ACP + NADPH | cytosol | 1.1.1.100, 2.3.1.85, 2.3.1.86 | pnl:PNK_2381 or rhr:CKA34_14585 or ehr:EHR_10285 or ecas:ECBG_00762 or lsl:LSL_0148 | -
rxn38487_c: 3-oxo-dodecanoyl-[acyl-carrier protein] synthase | Decanoyl-ACP + Malonyl-acyl-carrierprotein- <-> CO2 + 3-oxododecanoyl-acp + ACP | cytosol | 2.3.1.179, 2.3.1.180, 2.3.1.41 | ecas:ECBG_00763 | -
rxn38489_c: 3-Oxo-Dodecanoyl-[Acyl-Carrier Protein] Reductase | D-3-Hydroxydodecanoyl-[acp] + NADP <-> 3-oxododecanoyl-acp + NADPH | cytosol | 1.1.1.100, 2.3.1.85, 2.3.1.86 | pnl:PNK_2381 or rhr:CKA34_14585 or ehr:EHR_10285 or ecas:ECBG_00762 or lsl:LSL_0148 | -
rxn30096_c: 3-Oxoacyl-[Acyl-Carrier-Protein] Synthase Homolog | H+ + hexadecanoyl-acp + Malonyl-acyl-carrierprotein- <-> 3-Oxostearoyl-[acp] + CO2 + ACP | cytosol | 2.3.1.-, 2.3.1.179, 2.3.1.41 | ecas:ECBG_00763 | -
rxn38011_c: ACCOACr | ATP + Acetyl-CoA + H2CO3 -> ADP + Phosphate + H+ + Malonyl-CoA | cytosol | 6.4.1.2 | ega:AL523_14675 or ecas:ECBG_00766 or ecas:ECBG_00767 or ecas:ECBG_00768 | -
rxn37337_c: Acyl-Coenzyme A Ligase | Palmitate + ATP + CoA -> Palmitoyl-CoA + PPi + AMP + H+ | cytosol | 6.2.1.3 | bgm:CAL15_20670 | -
rxn31275_c: C-acyltransferase(decarboxylating, oxoacyl- and enoyl-reducing) | Myristoyl-ACP + NAD <-> (2E)-Tetradecenoyl-[acp] + NADH + 2 H+ | cytosol | 1.3.1.9, 2.3.1.86 | ecas:ECBG_01055 | -
rxn30116_c: C-acyltransferase(decarboxylating, oxoacyl- and enoyl-reducing and | NADP + Myristoyl-ACP <-> NADPH + 2 H+ + (2E)-Tetradecenoyl-[acp] | cytosol | 1.3.1.10, 2.3.1.85 | ecas:ECBG_01055 | -
rxn31326_c: Fatty-Acid Synthase | HMA <-> H2O + (2E)-Tetradecenoyl-[acp] | cytosol | 2.3.1.85, 2.3.1.86, 4.2.1.59 | ecas:ECBG_00765 or ecas:ECBG_01054 | -
rxn31323_c: Fatty-Acid Synthase | (R)-3-Hydroxyoctanoyl-[acyl-carrier protein] <-> H2O + (2E)-Octenoyl-[acp] | cytosol | 2.3.1.85, 2.3.1.86, 4.2.1.58 | ecas:ECBG_00765 or ecas:ECBG_01054 | -
rxn34718_c: Enoyl-[Acyl-Carrier-Protein] Reductase (Nadph) (N-C8:0) | (2E)-Octenoyl-[acp] + NADPH + H+ <-> Octanoyl-ACP + NADP | cytosol | 1.3.1.10, 1.3.1.39, 2.3.1.85 | ecas:ECBG_01055 | -
rxn25746_c: Trans Oct-2-Enoyl-[Acp] Reductase | NAD + Octanoyl-ACP <-> NADH + H+ + (2E)-Octenoyl-[acp] | cytosol | 1.3.1.9, 2.3.1.86 | ecas:ECBG_01055 | -
rxn31322_c: Fatty-Acid Synthase | D-3-Hydroxyhexanoyl-[acp] <-> H2O + (2E)-Hexenoyl-[acp] | cytosol | 2.3.1.85, 2.3.1.86, 4.2.1.58 | ecas:ECBG_00765 or ecas:ECBG_01054 | -
rxn34717_c: Enoyl-[Acyl-Carrier-Protein] Reductase (Nadph) (N-C6:0) | (2E)-Hexenoyl-[acp] + NADPH + H+ <-> Hexanoyl-ACP + NADP | cytosol | 1.3.1.10, 1.3.1.39, 2.3.1.85 | ecas:ECBG_01055 | -
rxn25745_c: Trans Hex-2-Enoyl-[Acp]-Reductase | NAD + Hexanoyl-ACP <-> NADH + H+ + (2E)-Hexenoyl-[acp] | cytosol | 1.3.1.9, 2.3.1.86 | ecas:ECBG_01055 | -
rxn31324_c: Fatty-Acid Synthase | (R)-3-Hydroxydecanoyl-[acyl-carrier protein] <-> H2O + H+ + (2E)-Decenoyl-[acp] | cytosol | 2.3.1.85, 2.3.1.86, 4.2.1.58 | ecas:ECBG_00765 or ecas:ECBG_01054 | -
rxn31272_c: 2enoyl-acp reductase (c10:0) | Decanoyl-ACP + NAD <-> (2E)-Decenoyl-[acp] + NADH + 2 H+ | cytosol | 1.3.1.9, 2.3.1.86 | ecas:ECBG_01055 | -
rxn34709_c: Enoyl-[Acyl-Carrier-Protein] Reductase (Nadph) (N-C10:0) | NADPH + 2 H+ + (2E)-Decenoyl-[acp] <-> NADP + Decanoyl-ACP | cytosol | 1.3.1.10, 2.3.1.85 | ecas:ECBG_01055 | -
rxn31321_c: Crotonoyl-[Acyl-Carrier-Protein] Hydratase | (R)-3-Hydroxybutanoyl-[acyl-carrier protein] <-> H2O + But-2-enoyl-[acyl-carrier protein] | cytosol | 4.2.1.58 | ecas:ECBG_00765 or ecas:ECBG_01054 | -
rxn31253_c: 2enoyl-acp reductase (c4:0) | Butyryl-ACP + NAD <-> But-2-enoyl-[acyl-carrier protein] + NADH + 2 H+ | cytosol | 1.3.1.9, 2.3.1.86 | ecas:ECBG_01055 | -
rxn34716_c: Enoyl-[Acyl-Carrier-Protein] Reductase (Nadph) (N-C4:0) | NADPH + 2 H+ + But-2-enoyl-[acyl-carrier protein] <-> NADP + Butyryl-ACP | cytosol | 1.3.1.10 | ecas:ECBG_01055 | -
rxn31325_c: Fatty-Acid Synthase | D-3-Hydroxydodecanoyl-[acp] <-> H2O + (2E)-Dodecenoyl-[acp] | cytosol | 2.3.1.85, 2.3.1.86, 4.2.1.58 | ecas:ECBG_00765 or ecas:ECBG_01054 | -
rxn25749_c: Trans Dodec-2-Enoyl-[Acp] Reductase | Dodecanoyl-ACP + NAD <-> (2E)-Dodecenoyl-[acp] + NADH + 2 H+ | cytosol | 1.3.1.9, 2.3.1.86 | ecas:ECBG_01055 | -
rxn34710_c: Enoyl-[Acyl-Carrier-Protein] Reductase (Nadph) (N-C12:0) | NADPH + 2 H+ + (2E)-Dodecenoyl-[acp] <-> NADP + Dodecanoyl-ACP | cytosol | 1.3.1.10, 1.3.1.39, 2.3.1.85 | ecas:ECBG_01055 | -
rxn31327_c: Fatty-Acid Synthase | 2 H+ + R-3-hydroxypalmitoyl-acyl-carrierprotein- <-> H2O + (2E)-Hexadecenoyl-[acp] | cytosol | 2.3.1.85, 2.3.1.86, 4.2.1.61 | ecas:ECBG_00765 or ecas:ECBG_01054 | -
rxn31887_c: Hexadecanoyl-[Acyl-Carrier Protein:Malonyl-Coa | (2E)-Hexadecenoyl-[acp] + NADPH + H+ <-> hexadecanoyl-acp + NADP | cytosol | 1.3.1.10, 2.3.1.85 | ecas:ECBG_01055 | -
rxn31277_c: 2enoyl-acp reductase (c16:0) | NAD + hexadecanoyl-acp <-> NADH + H+ + (2E)-Hexadecenoyl-[acp] | cytosol | 1.3.1.9, 2.3.1.86 | ecas:ECBG_01055 | -

Genes: pnl:PNK_2381, rhr:CKA34_14585, ehr:EHR_10285, ecas:ECBG_00762, lsl:LSL_0148, ecas:ECBG_00761, ega:AL523_14675, ecas:ECBG_00766, ecas:ECBG_00767, ecas:ECBG_00768, bgm:CAL15_20670, ecas:ECBG_01055, ecas:ECBG_00765, ecas:ECBG_01054, ecas:ECBG_00012, ecas:ECBG_00763